# Cardiolipin Biosynthesis CL(i-12:0/i-15:0/i-13:0/i-16:0) (SMP0052168, PW053076)

Organism: Homo sapiens
Category: Disease

## Description
Cardiolipin (CL) is an important component of the inner mitochondrial membrane where it constitutes about 20% of the total lipid composition. It is essential for the optimal function of numerous enzymes that are involved in mitochondrial energy metabolism. (Wikipedia) Cardiolipin biosynthesis occurs mainly in the mitochondria, but there also exists an alternative synthesis route for CDP-diacylglycerol that takes place in the endoplasmic reticulum. This second route may supplement this pathway. All membrane-localized enzymes are coloured dark green in the image. First, dihydroxyacetone phosphate (or glycerone phosphate) from glycolysis is used by the cytosolic enzyme glycerol-3-phosphate dehydrogenase [NAD(+)] to synthesize sn-glycerol 3-phosphate. Second, the mitochondrial outer membrane enzyme glycerol-3-phosphate acyltransferase esterifies an acyl-group to the sn-1 position of sn-glycerol 3-phosphate to form 1-acyl-sn-glycerol 3-phosphate (lysophosphatidic acid or LPA). Third, the enzyme 1-acyl-sn-glycerol-3-phosphate acyltransferase converts LPA into phosphatidic acid (PA or 1,2-diacyl-sn-glycerol 3-phosphate) by esterifying an acyl-group to the sn-2 position of the glycerol backbone. PA is then transferred to the inner mitochondrial membrane to continue cardiolipin synthesis. Fourth, magnesium-dependent phosphatidate cytidylyltransferase catalyzes the conversion of PA into CDP-diacylglycerol. Fifth, CDP-diacylglycerol--glycerol-3-phosphate 3-phosphatidyltransferase synthesizes phosphatidylglycerophosphate (PGP). Sixth, phosphatidylglycerophosphatase and protein-tyrosine phosphatase dephosphorylates PGP to form phosphatidylglycerol (PG). Last, cardiolipin synthase catalyzes the synthesis of cardiolipin by transferring a phosphatidyl group from a second CDP-diacylglycerol to PG. It requires a divalent metal cation cofactor. Newly synthesized cardiolipins undergo remodeling, a process carried out by the enzyme tafazzin. A mutated tafazzin gene disrupts this post-synthetic remodeling and causes Barth syndrome (BTHS), an X-linked human disease (PMID: 16973164). BTHS patients seem to lack acyl specificity and consequently, many potential cardiolipin species can exist (PMID: 16226238).

## Reactions and transport
1. NADH + Dihydroxyacetone phosphate + Hydrogen Ion => NAD + Glycerol 3-phosphate; enzyme: Glycerol-3-phosphate dehydrogenase [NAD(+)], cytoplasmic (GPD1)
2. Isododecanoyl-CoA + Glycerol 3-phosphate => Coenzyme A + LPA(i-12:0/0:0); enzyme: Glycerol-3-phosphate acyltransferase 1, mitochondrial (GPAM)
3. LPA(i-12:0/0:0) + Isopentadecanoyl-CoA => Coenzyme A + PA(i-12:0/i-15:0); enzyme: 1-acyl-sn-glycerol-3-phosphate acyltransferase epsilon (AGPAT5)
4. Cytidine triphosphate + PA(i-12:0/i-15:0) => Pyrophosphate + CDP-DG(i-12:0/i-15:0); enzyme: Phosphatidate cytidylyltransferase 2 (CDS2); EC 2.7.7.41
5. Glycerol 3-phosphate + CDP-DG(i-12:0/i-15:0) => PGP(i-12:0/i-15:0) + Cytidine monophosphate; enzyme: CDP-diacylglycerol--glycerol-3-phosphate 3-phosphatidyltransferase, mitochondrial (PGS1); EC 2.7.8.5
6. PGP(i-12:0/i-15:0) + Water => PG(i-12:0/i-15:0) + Phosphate; enzyme: Phosphatidylglycerophosphatase and protein-tyrosine phosphatase 1 (PTPMT1)
7. CDP-DG(i-13:0/i-16:0) + PG(i-12:0/i-15:0) => Cytidine monophosphate + CL(i-12:0/i-15:0/i-13:0/i-16:0); enzyme: Cardiolipin synthase (CRLS1)

## Linked pathways
Glycolysis via Dihydroxyacetone phosphate

## Proteins
Phosphatidate cytidylyltransferase 2 (CDS2, O95674); Cardiolipin synthase (CRLS1, Q9UJA2); CDP-diacylglycerol--glycerol-3-phosphate 3-phosphatidyltransferase, mitochondrial (PGS1, Q32NB8); Glycerol-3-phosphate acyltransferase 1, mitochondrial (GPAM, Q9HCL2); Glycerol-3-phosphate dehydrogenase [NAD(+)], cytoplasmic (GPD1, P21695); Phosphatidylglycerophosphatase and protein-tyrosine phosphatase 1 (PTPMT1, Q8WUK0); 1-acyl-sn-glycerol-3-phosphate acyltransferase epsilon (AGPAT5, Q9NUQ2)

## Metabolites
CDP-DG(i-12:0/i-15:0); CDP-DG(i-13:0/i-16:0); CL(i-12:0/i-15:0/i-13:0/i-16:0); Coenzyme A; Cytidine monophosphate; Cytidine triphosphate; Dihydroxyacetone phosphate; Glycerol 3-phosphate; Hydrogen Ion; Isododecanoyl-CoA; Isopentadecanoyl-CoA; LPA(i-12:0/0:0); NAD; NADH; PA(i-12:0/i-15:0); PG(i-12:0/i-15:0); PGP(i-12:0/i-15:0); Phosphate; Pyrophosphate; Water

## References
PMID 16678169, PMID 21173190, PMID 22409430, PMID 18238778, PMID 16460752, PMID 24549054, PMID 7772607, PMID 14702039, PMID 17974005